A KEGG organism pathway
Organism: Synechococcus sp. KORDI-52 (Prokaryotes > Bacteria > Cyanobacteriota > Synechococcus)
Projected from a reference pathway through KEGG orthologs, so not all of it need apply to this organism.

Reaction sequence 1 (genes listed for only part of it):
1. Tetrahydrofolate <=> 5,10-Methylenetetrahydrofolate. 5,10-Methylenetetrahydrofolate + Glycine + H2O <=> Tetrahydrofolate + L-Serine (R00945, EC 2.1.2.1). Catalysed by glycine hydroxymethyltransferase: KR52_01215.
2. 5,10-Methylenetetrahydrofolate <=> 5,10-Methenyltetrahydrofolate. 5,10-Methylenetetrahydrofolate + NADP+ <=> 5,10-Methenyltetrahydrofolate + NADPH (R01220, EC 1.5.1.5). Catalysed by methylenetetrahydrofolate dehydrogenase (NADP+) / methenyltetrahydrofolate cyclohydrolase: KR52_06640.
3. 5,10-Methenyltetrahydrofolate <=> 10-Formyltetrahydrofolate. 5,10-Methenyltetrahydrofolate + H2O <=> 10-Formyltetrahydrofolate + H+ (R01655, EC 3.5.4.9). Catalysed by methylenetetrahydrofolate dehydrogenase (NADP+) / methenyltetrahydrofolate cyclohydrolase: KR52_06640.
4. 10-Formyltetrahydrofolate <=> Tetrahydrofolate. Reaction R00943. No gene is listed for this step.

Reaction sequence 2 (genes listed for only part of it):
1. L-Methionine => S-Adenosyl-L-methionine. Orthophosphate + Diphosphate + S-Adenosyl-L-methionine <=> ATP + L-Methionine + H2O (R00177, EC 2.5.1.6). Catalysed by S-adenosylmethionine synthetase: KR52_00120.
2. S-Adenosyl-L-methionine => S-Adenosyl-L-homocysteine. Reaction R04858. No gene is listed for this step.
3. S-Adenosyl-L-homocysteine => L-Homocysteine. S-Adenosyl-L-homocysteine + H2O <=> Adenosine + L-Homocysteine (R00192, EC 3.13.2.1). Catalysed by adenosylhomocysteinase: KR52_01940.
4. L-Serine + L-Homocysteine => L-Cystathionine. Reaction R01290. No gene is listed for this step.

Further reactions:
* L-Cystathionine => L-Cysteine. L-Cystathionine + H2O <=> L-Cysteine + Ammonia + 2-Oxobutanoate (R01001, EC 4.4.1.1). Catalysed by cystathionine gamma-lyase: KR52_06295.
* 5-Methyltetrahydrofolate <=> Tetrahydrofolate. 5-Methyltetrahydrofolate + L-Homocysteine <=> Tetrahydrofolate + L-Methionine (R00946, EC 2.1.1.13). Catalysed by 5-methyltetrahydrofolate--homocysteine methyltransferase: KR52_09715.
* Tetrahydrofolate <=> 5,10-Methylenetetrahydrofolate. [Protein]-S8-aminomethyldihydrolipoyllysine + Tetrahydrofolate <=> Dihydrolipoylprotein + 5,10-Methylenetetrahydrofolate + Ammonia (R04125, EC 2.1.2.10). Catalysed by glycine cleavage system T protein (aminomethyltransferase): KR52_02990.
* 5,10-Methylenetetrahydrofolate <=> Tetrahydrofolate. 5,10-Methylenetetrahydrofolate + dUMP + NADPH + H+ <=> Tetrahydrofolate + dTMP + NADP+ (R06613, EC 2.1.1.148). Catalysed by thymidylate synthase (FAD): KR52_01115.
* 5,10-Methylenetetrahydrofolate => 5-Methyltetrahydrofolate. 5-Methyltetrahydrofolate + NAD+ <=> 5,10-Methylenetetrahydrofolate + NADH + H+ (R07168, EC 1.5.1.54). Catalysed by methylenetetrahydrofolate reductase (NADH): KR52_04065.
* 5,10-Methenyltetrahydrofolate => Folinic acid. Folinic acid <=> 5,10-Methenyltetrahydrofolate + H2O (R02300, EC 2.1.2.10). Catalysed by glycine cleavage system T protein (aminomethyltransferase): KR52_02990.
* Folinic acid => 5,10-Methenyltetrahydrofolate. ATP + Folinic acid + H+ <=> ADP + Orthophosphate + 5,10-Methenyltetrahydrofolate (R02301, EC 6.3.3.2). Catalysed by 5-formyltetrahydrofolate cyclo-ligase: KR52_06505.
* 5,10-Methenyltetrahydrofolate => Tetrahydrofolate. 5'-Phosphoribosylglycinamide + 5,10-Methenyltetrahydrofolate + H2O <=> 5'-Phosphoribosyl-N-formylglycinamide + Tetrahydrofolate (R04326, EC 2.1.2.2). Catalysed by phosphoribosylglycinamide formyltransferase 1: KR52_09555.
* 10-Formyltetrahydrofolate => Tetrahydrofolate. 10-Formyltetrahydrofolate + H2O <=> Formate + Tetrahydrofolate (R00944, EC 3.5.1.10). Catalysed by formyltetrahydrofolate deformylase: KR52_02595.
* 10-Formyltetrahydrofolate <=> Tetrahydrofolate. 10-Formyltetrahydrofolate + 5'-Phosphoribosylglycinamide <=> Tetrahydrofolate + 5'-Phosphoribosyl-N-formylglycinamide (R04325, EC 2.1.2.2). Catalysed by phosphoribosylglycinamide formyltransferase 1: KR52_09555.
* 10-Formyltetrahydrofolate <=> Tetrahydrofolate. 10-Formyltetrahydrofolate + 1-(5'-Phosphoribosyl)-5-amino-4-imidazolecarboxamide <=> Tetrahydrofolate + 1-(5'-Phosphoribosyl)-5-formamido-4-imidazolecarboxamide (R04560, EC 2.1.2.3). Catalysed by phosphoribosylaminoimidazolecarboxamide formyltransferase / IMP cyclohydrolase: KR52_01270.

Other genes on the map:
* KR52_03240: glycine dehydrogenase [K00281; EC 1.4.4.2]
* KR52_12620: dihydrolipoamide dehydrogenase [K00382; EC 1.8.1.4]
* KR52_03235: glycine cleavage system protein H [K02437]

This pathway is One carbon pool by folate - Synechococcus sp. KORDI-52.
KEGG pathway synd00670
Class: Metabolism > Metabolism of cofactors and vitamins

Modules complete in this genome:
* Glycine cleavage system (M00621)
